One subsystem of GCA_000018045.1 (dienerlab/2026_strain_course), a genome-scale metabolic model of an organism or community that the file does not name: 6 reactions and 3 genes.

reaction | equation | compartment | EC | gene rule | PMID
Nicotinate-nucleotide:dimethylbenzimidazole phospho-D-ribosyltransferase | Nicotinate ribonucleotide + Dimethylbenzimidazole <=> H+ + Niacin + alpha-Ribazole 5'-phosphate | cytosol | 2.4.2.21 | CP000822_1_690 | -
alpha-ribazole 5-phosphate phosphatase | H2O + alpha-Ribazole 5'-phosphate => Phosphate + alpha-Ribazole | cytosol | 3.1.3.73 | CP000822_1_2078 | -
Adenosylcobalamin 5'-phosphate synthase | alpha-Ribazole + Adenosylcobinamide-GDP <=> H+ + GMP + Calomide | cytosol | 2.7.8.26 | CP000822_1_689 | -
Nicotinate-nucleotide 5-hydroxybenzimidazole phosphoribosyltransferase | Nicotinate ribonucleotide + 5-hydroxybenzimidazole => H+ + Niacin + N1-(5-Phospho-alpha-D-ribosyl)-5-hydroxybenzimidazole | cytosol | 2.4.2.21 | CP000822_1_690 | -
adenosylcobinamide-GDP ribazoletransferase | Adenosylcobinamide-GDP + N1-(5-Phospho-alpha-D-ribosyl)-5-hydroxybenzimidazole => H+ + GMP + Coalpha-[alpha-(5-hydroxybenzimidazolyl)]-Cobeta-adenosylcobamide 5'-phosphate | cytosol | 2.7.8.26 | CP000822_1_689 | -
adenosylcobalamin/?-ribazole phosphatase | H2O + Coalpha-[alpha-(5-hydroxybenzimidazolyl)]-Cobeta-adenosylcobamide 5'-phosphate => Phosphate + Coalpha-[alpha-(5-hydroxybenzimidazolyl)]-Cobeta-adenosylcobamide | cytosol | 3.1.3.73 | CP000822_1_2078 | -

Subsystem: 5-methoxybenzimidazolyl adenosylcobamide biosynthesis from adenosylcobinamide-GDP